Reactions with no subsystem in Companilactobacillus paralimentarius DSM 13238 = JCM 10415 (part 1 of 2)
Subsystem of Lactobacillus paralimentarius DSM 13238 = JCM 10415 (Tjmoutinho/Lactobacillus), a genome-scale metabolic model of Companilactobacillus paralimentarius DSM 13238 = JCM 10415. It holds 260 reactions and 229 genes.

1. N-Acyl-L-aspartate amidohydrolase (rxn00390_c), EC 3.5.1.15
   H2O + N-Acyl-L-aspartate <=> L-Aspartate + Carboxylic acid  (cytosol)
   Genes: 1122151_._3_._peg_._2142

2. aminopeptidase (rxn12637_c), EC 3.4.13.18
   H2O + gly-asp-L <=> Glycine + L-Aspartate  (cytosol)
   Genes: 1122151_._3_._peg_._1194 or 1122151_._3_._peg_._422

3. Gly-Phe aminopeptidase (rxn12846_c), EC 3.4.11.2
   H2O + Gly-Phe <=> Glycine + L-Phenylalanine  (cytosol)
   Genes: 1122151_._3_._peg_._1194 or 1122151_._3_._peg_._422

4. aminopeptidase (rxn12641_c), EC 3.4.13.18
   H2O + L-alanylglycine <=> Glycine + L-Alanine  (cytosol)
   Genes: 1122151_._3_._peg_._1194 or 1122151_._3_._peg_._422

5. Gly-Try aminopeptidase (rxn12847_c), EC 3.4.11.2
   H2O + Gly-Tyr <=> Glycine + L-Tyrosine  (cytosol)
   Genes: 1122151_._3_._peg_._1194 or 1122151_._3_._peg_._422

6. aminopeptidase (rxn12646_c), EC 3.4.13.18
   H2O + Gly-Gln <=> Glycine + L-Glutamine  (cytosol)
   Genes: 1122151_._3_._peg_._1194 or 1122151_._3_._peg_._422

7. Gly-Cys aminopeptidase (rxn12844_c), EC 3.4.11.2
   H2O + Gly-Cys <=> Glycine + L-Cysteine  (cytosol)
   Genes: 1122151_._3_._peg_._1194 or 1122151_._3_._peg_._422

8. methionyl aminopeptidase (rxn12634_c)
   H2O + gly-glu-L <=> L-Glutamate + Glycine  (cytosol)
   Genes: 1122151_._3_._peg_._1194 or 1122151_._3_._peg_._422

9. 10-Formyltetrahydrofolate:L-glutamate ligase (ADP-forming) (rxn01210_c), EC 6.3.2.12, 6.3.2.17
   ATP + L-Glutamate + 10-Formyltetrahydrofolate => ADP + Phosphate + H+ + 10-Formyl-THF-L-glutamate  (cytosol)
   Genes: (1122151_._3_._peg_._1224 or 1122151_._3_._peg_._2548) and (1122151_._3_._peg_._1224 or 1122151_._3_._peg_._2548)

10. methionyl aminopeptidase (rxn12640_c)
   H2O + ala-L-glu-L <=> L-Glutamate + L-Alanine  (cytosol)
   Genes: 1122151_._3_._peg_._1194 or 1122151_._3_._peg_._422

11. 4-Hydroxy-L-glutamate:2-oxoglutarate aminotransferase (rxn02339_c), EC 2.6.1.23
   2-Oxoglutarate + 4-Hydroxy-L-glutamate <=> L-Glutamate + 4-Hydroxy-2-oxoglutarate  (cytosol)
   Genes: 1122151_._3_._peg_._1853 or 1122151_._3_._peg_._1997 or 1122151_._3_._peg_._2029 or 1122151_._3_._peg_._2264

12. ATP:L-glutamate 1-phosphotransferase (rxn00181_c), EC 2.7.2.13
   ATP + L-Glutamate + H+ <=> ADP + L-Glutamyl 1-phosphate  (cytosol)
   Genes: 1122151_._3_._peg_._903 or 1122151_._3_._peg_._904

13. GramPositiveBiomass auto biomass (bio1)
   41.2914 ATP + 0.00793966 NAD + 0.00793966 NADP + 0.00793966 CoA + 0.00793966 FAD + 0.00793966 Pyridoxal phosphate + 0.00793966 S-Adenosyl-L-methionine + 0.261005 L-Glutamate + 0.00793966 Heme + 0.00793966 Mn2+ + 0.409331 Glycine + 0.00793966 Zn2+ + 0.267561 L-Alanine + 0.0424026 GTP + 0.323695 L-Lysine + 0.148326 L-Aspartate + 0.00793966 GSH + 0.00793966 Sulfate + 0.193398 L-Arginine + 0.0261242 CTP + 0.261005 L-Glutamine + 0.216753 L-Serine + 0.00793966 TPP + 0.00793966 Cu2+ + 0.113498 L-Methionine + 0.0282247 UTP + 0.00793966 Ca2+ + 0.0544956 L-Tryptophan + 0.176189 L-Phenylalanine + 41.257 H+ + 0.11104 L-Tyrosine + 0.056954 L-Cysteine + 0.00793966 Tetrahydrofolate + 0.00793966 Cl- + 0.34746 L-Leucine + 0.0174435 dATP + 0.00793966 Putrescine + 0.0819482 L-Histidine + 0.161028 L-Proline + 0.148326 L-Asparagine + 0.00793966 Co2+ + 0.307716 L-Valine + 0.186842 L-Threonine + 0.00793966 Calomide + 0.00793966 10-Formyltetrahydrofolate + 0.00793966 K+ + 0.00793966 Riboflavin + 0.00943401 dGTP + 0.00793966 Mg + 0.00793966 Spermidine + 0.270429 L-Isoleucine + 0.00793966 5-Methyltetrahydrofolate + 0.00943401 dCTP + 0.0174435 TTP + 0.00793966 Siroheme + 0.00180606 Bactoprenyl diphosphate + 0.00793966 Fe2+ + 0.00793966 fe3 + 0.00180606 tcam + 0.00793966 ACP + 0.00793966 2-Demethylmenaquinone 8 + 0.00793966 Menaquinone 8 + 0.00858713 phosphatidylethanolamine dioctadecanoyl + 0.00858713 Phosphatidylglycerol dioctadecanoyl + 0.00793966 Ubiquinone-8 + 0.00180606 Peptidoglycan polymer (n subunits) + 0.00180606 glycerol teichoic acid (n=45), linked, unsubstituted + 0.00180606 glycerol teichoic acid (n=45), linked, D-ala substituted + 0.00180606 glycerol teichoic acid (n=45), linked, glucose substituted + 0.00858713 Diisoheptadecanoylphosphatidylethanolamine + 0.00858713 Dianteisoheptadecanoylphosphatidylethanolamine + 0.00858713 Diisoheptadecanoylphosphatidylglycerol + 0.00858713 Dianteisoheptadecanoylphosphatidylglycerol + 0.00180606 Stearoyllipoteichoic acid (n=24), linked, unsubstituted + 0.00180606 Isoheptadecanoyllipoteichoic acid (n=24), linked, unsubstituted + 0.00180606 Anteisoheptadecanoyllipoteichoic acid (n=24), linked, unsubstituted + 0.00180606 Stearoyllipoteichoic acid (n=24), linked, glucose substituted + 0.00180606 Isoheptadecanoyllipoteichoic acid (n=24), linked, glucose substituted + 0.00180606 Anteisoheptadecanoyllipoteichoic acid (n=24), linked, glucose substituted + 0.00180606 Stearoyllipoteichoic acid (n=24), linked, N-acetyl-D-glucosamine + 0.00180606 Isoheptadecanoyllipoteichoic acid (n=24), linked, N-acetyl-D-glucosamine + 0.00180606 Anteisoheptadecanoyllipoteichoic acid (n=24), linked, N-acetyl-D-glucosamine + 0.00180606 Stearoyllipoteichoic acid (n=24), linked, D-alanine substituted + 0.00180606 Isoheptadecanoyllipoteichoic acid (n=24), linked, D-alanine substituted + 0.00180606 Anteisoheptadecanoyllipoteichoic acid (n=24), linked, D-alanine substituted + 0.00858713 Stearoylcardiolipin (B. subtilis) + 0.00858713 Isoheptadecanoylcardiolipin (B. subtilis) + 0.00858713 Anteisoheptadecanoylcardiolipin (B. subtilis) + Protein biosynthesis + DNA replication + RNA transcription => 45.354 H2O + 41.257 ADP + 41.2491 Phosphate + 0.184901 PPi + 0.00793966 Dimethylbenzimidazole + 0.00793966 Cobinamide + Biomass + 0.00793966 apo-ACP + 0.00722423 Peptidoglycan polymer (n-1 subunits)  (cytosol)

14. Peptidoglycan subunit synthesis (rxn10199_c)
   Undecaprenyl-diphospho-N-acetylmuramoyl--N-acetylglucosamine-L-ala-D-glu-meso-2-6-diaminopimeloyl-D-ala-D-ala + Peptidoglycan polymer (n-1 subunits) <=> Bactoprenyl diphosphate + Peptidoglycan polymer (n subunits)  (cytosol)
   Genes: 1122151_._3_._peg_._147 or 1122151_._3_._peg_._148 or 1122151_._3_._peg_._1621 or 1122151_._3_._peg_._2270 or 1122151_._3_._peg_._2271 or 1122151_._3_._peg_._398

15. Teichoic acid (unsubstituted) export (rxn10194_c), EC 3.6.3.40
   Prenol-45n teichoic acid + Peptidoglycan polymer (n-1 subunits) => H+ + Undecaprenylphosphate + glycerol teichoic acid (n=45), linked, unsubstituted  (cytosol)

16. Teichoic acid (glucose substituted) export (rxn10195_c), EC 3.6.3.40
   Prenol-45n teichoic acid-glucose substituted + Peptidoglycan polymer (n-1 subunits) => H+ + Undecaprenylphosphate + glycerol teichoic acid (n=45), linked, glucose substituted  (cytosol)

17. Teichoic acid (D-alanine substituted) export (rxn10196_c), EC 3.6.3.40
   Prenol-45n teichoic acid-alanine substituted + Peptidoglycan polymer (n-1 subunits) => H+ + Undecaprenylphosphate + glycerol teichoic acid (n=45), linked, D-ala substituted  (cytosol)

18. methionyl aminopeptidase (rxn12644_c)
   H2O + ala-L-Thr-L <=> L-Alanine + L-Threonine  (cytosol)
   Genes: 1122151_._3_._peg_._1194 or 1122151_._3_._peg_._422

19. aminopeptidase (rxn12639_c), EC 3.4.13.18
   H2O + Ala-Gln <=> L-Alanine + L-Glutamine  (cytosol)
   Genes: 1122151_._3_._peg_._1194 or 1122151_._3_._peg_._422

20. aminopeptidase (rxn12633_c), EC 3.4.13.18
   H2O + ala-L-asp-L <=> L-Alanine + L-Aspartate  (cytosol)
   Genes: 1122151_._3_._peg_._1194 or 1122151_._3_._peg_._422

21. aminopeptidase (rxn12642_c), EC 3.4.13.18
   H2O + Ala-His <=> L-Alanine + L-Histidine  (cytosol)
   Genes: 1122151_._3_._peg_._1194 or 1122151_._3_._peg_._422

22. methionyl aminopeptidase (rxn12636_c)
   H2O + H+ + met-L-ala-L <=> L-Alanine + L-Methionine  (cytosol)
   Genes: 1122151_._3_._peg_._1194 or 1122151_._3_._peg_._422

23. aminopeptidase (rxn12635_c), EC 3.4.13.18
   H2O + Gly-Met <=> Glycine + L-Methionine  (cytosol)
   Genes: 1122151_._3_._peg_._1194 or 1122151_._3_._peg_._422

24. Gly-Leu aminopeptidase (rxn12845_c), EC 3.4.11.2
   H2O + Gly-Leu <=> Glycine + L-Leucine  (cytosol)
   Genes: 1122151_._3_._peg_._1194 or 1122151_._3_._peg_._422

25. methionyl aminopeptidase (rxn12645_c)
   H2O + gly-asn-L <=> Glycine + L-Asparagine  (cytosol)
   Genes: 1122151_._3_._peg_._1194 or 1122151_._3_._peg_._422

26. N(alpha)-Benzyloxycarbonyl-L-leucine urethanehydrolase (rxn01854_c), EC 3.5.1.64
   H2O + H+ + N(alpha)-Benzyloxycarbonyl-L-leucine <=> CO2 + L-Leucine + Phenylcarbinol  (cytosol)
   Genes: 1122151_._3_._peg_._2158

27. thiazole phosphate synthesis (rxn09310_c)
   ATP + L-Tyrosine + L-Cysteine + 1-deoxy-D-xylulose5-phosphate => H2O + CO2 + PPi + AMP + L-Alanine + 2 H+ + 4-Methyl-5--2-phosphoethyl-thiazole + 4-Hydroxy-benzylalcohol  (cytosol)
   Genes: 1122151_._3_._peg_._492

28. O-Acylcarnitine acylhydrolase (rxn06062_c), EC 3.1.1.28
   H2O + O-Acylcarnitine <=> Carboxylic acid + H+ + Carnitine  (cytosol)
   Genes: 1122151_._3_._peg_._333

29. palmitoyl-lipoteichoic acid synthesis (n=24), linked, glucose substituted (rxn10298_c), EC 2.4.1.52
   24 UDP-glucose + Palmitoyllipoteichoic acid (n=24), linked, unsubstituted <=> 24 UDP + Palmitoyllipoteichoic acid (n=24), linked, glucose substituted  (cytosol)
   Genes: 1122151_._3_._peg_._2000

30. FACOAL160(ISO) (rxn05250_c), EC 6.2.1.3
   ATP + CoA + fa6 => PPi + AMP + fa6coa  (cytosol)
   Genes: 1122151_._3_._peg_._254 or 1122151_._3_._peg_._261

31. DNA replication (rxn13783_c)
   => DNA replication  (cytosol)
   Genes: (1122151_._3_._peg_._1342 or 1122151_._3_._peg_._810) and (1122151_._3_._peg_._1416 or 1122151_._3_._peg_._1417) and (1122151_._3_._peg_._1702 or 1122151_._3_._peg_._1703) and 1122151_._3_._peg_._1344 and 1122151_._3_._peg_._1345 and 1122151_._3_._peg_._1348 and 1122151_._3_._peg_._1349 and 1122151_._3_._peg_._1437 and 1122151_._3_._peg_._1451 and 1122151_._3_._peg_._1452 and 1122151_._3_._peg_._172 and 1122151_._3_._peg_._1955 and 1122151_._3_._peg_._2506 and 1122151_._3_._peg_._669 and 1122151_._3_._peg_._729 and 1122151_._3_._peg_._730 and 1122151_._3_._peg_._738 and 1122151_._3_._peg_._951

32. ATP:guanidinoethyyl-methyl-phosphate phosphotransferase (rxn03046_c), EC 2.7.3.7
   ATP + Guanidinoethyl methyl phosphate <=> ADP + H+ + N'-Phosphoguanidinoethyl methyl phosphate  (cytosol)
   Genes: 1122151_._3_._peg_._2441

33. ATP:D-ribose-5-phosphate 1-phosphotransferase (rxn00771_c), EC 2.7.1.18
   ATP + H+ + ribose-5-phosphate <=> ADP + Ribose 1,5-bisphosphate  (cytosol)
   Genes: 1122151_._3_._peg_._569

34. isopentadecanoyl-lipoteichoic acid synthesis (n=24), linked, glucose substituted (rxn10304_c), EC 2.4.1.52
   24 UDP-glucose + Isopentadecanoyllipoteichoic acid (n=24), linked, unsubstituted <=> 24 UDP + Isopentadecanoyllipoteichoic acid (n=24), linked, glucose substituted  (cytosol)
   Genes: 1122151_._3_._peg_._2000

35. isohexadecanoyl-phosphatidate cytidylyltransferase (rxn10225_c), EC 2.7.7.41
   CTP + 1,2-diisohexadecanoyl-sn-glycerol 3-phosphate <=> PPi + H+ + CDP-1,2-diisohexadecanoylglycerol  (cytosol)
   Genes: 1122151_._3_._peg_._1040

36. isohexadecanoyl-CDPdiacylglycerol:sn-glycerol-3-phosphate 3-phosphatidyltransferase (rxn10264_c), EC 2.7.8.5
   Glycerol-3-phosphate + CDP-1,2-diisohexadecanoylglycerol <=> CMP + Diisohexadecanoylphosphatidylglycerophosphate  (cytosol)
   Genes: 1122151_._3_._peg_._323

37. rxn03463 (rxn03463_c), EC 2.4.99.8
   CMP-N-acetylneuraminate + GT1a <=> CMP + H+ + GQ1  (cytosol)
   Genes: 1122151_._3_._peg_._1424

38. Acylneuraminyl hydrolase (rxn03465_c), EC 3.2.1.18
   Neu5Ac + GT1b <=> H2O + GQ1  (cytosol)
   Genes: 1122151_._3_._peg_._1287 or 1122151_._3_._peg_._2105 or 1122151_._3_._peg_._980

39. Lactose galactohydrolase (rxn00816_c), EC 3.2.1.108, 3.2.1.23
   H2O + LACT <=> D-Glucose + Galactose  (cytosol)
   Genes: (1122151_._3_._peg_._1875 or 1122151_._3_._peg_._1876) or (1122151_._3_._peg_._1875 or 1122151_._3_._peg_._1876)

40. Maltodextrin glucosidase (maltopentaose) (rxn08934_c)
   H2O + Maltopentaose <=> D-Glucose + Maltotetraose  (cytosol)
   Genes: 1122151_._3_._peg_._1581 or 1122151_._3_._peg_._2081 or 1122151_._3_._peg_._2082 or 1122151_._3_._peg_._2253 or 1122151_._3_._peg_._2254

41. Maltodextrin glucosidase (maltohexaose) (rxn08935_c)
   H2O + Maltohexaose <=> D-Glucose + Maltopentaose  (cytosol)
   Genes: 1122151_._3_._peg_._1581 or 1122151_._3_._peg_._2081 or 1122151_._3_._peg_._2082 or 1122151_._3_._peg_._2253 or 1122151_._3_._peg_._2254

42. Maltodextrin glucosidase (maltotetraose) (rxn08933_c)
   H2O + Maltotetraose <=> D-Glucose + Amylotriose  (cytosol)
   Genes: 1122151_._3_._peg_._1581 or 1122151_._3_._peg_._2081 or 1122151_._3_._peg_._2082 or 1122151_._3_._peg_._2253 or 1122151_._3_._peg_._2254

43. D-glucose aldose-ketose-isomerase (rxn00223_c), EC 5.3.1.5
   D-Glucose <=> D-Fructose  (cytosol)
   Genes: 1122151_._3_._peg_._2563

44. ATP:D-fructose 6-phosphotransferase (rxn00547_c), EC 2.7.1.1, 2.7.1.4
   ATP + D-Fructose <=> ADP + H+ + D-fructose-6-phosphate  (cytosol)
   Genes: 1122151_._3_._peg_._1389

45. ITP:D-fructose-6-phosphate 1-phosphotransferase (rxn00557_c), EC 2.7.1.11
   ITP + D-fructose-6-phosphate <=> H+ + IDP + D-fructose-1,6-bisphosphate  (cytosol)
   Genes: 1122151_._3_._peg_._1972

46. UTP:D-fructose-6-phosphate 1-phosphotransferase (rxn00556_c), EC 2.7.1.11
   UTP + D-fructose-6-phosphate <=> UDP + H+ + D-fructose-1,6-bisphosphate  (cytosol)
   Genes: 1122151_._3_._peg_._1972

47. ADP:D-fructose-6-phosphate 1-phosphotransferase (rxn04043_c), EC 2.7.1.146
   ADP + D-fructose-6-phosphate <=> AMP + 2 H+ + D-fructose-1,6-bisphosphate  (cytosol)
   Genes: 1122151_._3_._peg_._676 or 1122151_._3_._peg_._719

48. CTP:D-fructose-6-phosphate 1-phosphotransferase (rxn00554_c), EC 2.7.1.11
   CTP + D-fructose-6-phosphate <=> H+ + CDP + D-fructose-1,6-bisphosphate  (cytosol)
   Genes: 1122151_._3_._peg_._1972

49. D-mannose-6-phosphate aldose-ketose-isomerase (rxn00559_c), EC 5.3.1.8
   D-mannose-6-phosphate <=> D-fructose-6-phosphate  (cytosol)
   Genes: 1122151_._3_._peg_._930

50. D-glucose-6-phosphate aldose-ketose-isomerase (rxn00558_c), EC 5.3.1.9
   D-glucose-6-phosphate <=> D-fructose-6-phosphate  (cytosol)
   Genes: 1122151_._3_._peg_._2563

51. Maltodextrin glucosidase (maltoheptaose) (rxn08936_c)
   H2O + Maltoheptaose <=> D-Glucose + Maltohexaose  (cytosol)
   Genes: 1122151_._3_._peg_._1581 or 1122151_._3_._peg_._2081 or 1122151_._3_._peg_._2082 or 1122151_._3_._peg_._2253 or 1122151_._3_._peg_._2254

52. beta-glucosidase (methyl-alpha-D-glucoside) (rxn09978_c), EC 3.2.1.21
   H2O + alpha-Methyl-D-glucoside <=> D-Glucose + Methanol  (cytosol)
   Genes: 1122151_._3_._peg_._1287 or 1122151_._3_._peg_._2105 or 1122151_._3_._peg_._980

53. beta-glucosidase (rxn09979_c), EC 3.2.1.21
   H2O + beta-Methylglucoside <=> D-Glucose + Methanol  (cytosol)
   Genes: 1122151_._3_._peg_._1287 or 1122151_._3_._peg_._2105 or 1122151_._3_._peg_._980

54. Gal-beta1->3GalNAc-beta1->4Gal-beta1->4Glc-beta1->1'Cer galactohydrolase (rxn03462_c), EC 3.2.1.23
   H2O + GA1 <=> Galactose + GA2  (cytosol)
   Genes: 1122151_._3_._peg_._1875 or 1122151_._3_._peg_._1876

55. rxn06752 (rxn06752_c), EC 3.2.1.18
   H2O + GM2 <=> Neu5Ac + GA2  (cytosol)
   Genes: 1122151_._3_._peg_._1287 or 1122151_._3_._peg_._2105 or 1122151_._3_._peg_._980

56. rxn06394 (rxn06394_c), EC 3.2.1.18
   Neu5Ac + LacCer <=> H2O + GM3  (cytosol)
   Genes: 1122151_._3_._peg_._1287 or 1122151_._3_._peg_._2105 or 1122151_._3_._peg_._980

57. rxn03467 (rxn03467_c), EC 3.2.1.18
   H2O + GT1b <=> Neu5Ac + GD1b  (cytosol)
   Genes: 1122151_._3_._peg_._1287 or 1122151_._3_._peg_._2105 or 1122151_._3_._peg_._980

58. rxn06760 (rxn06760_c), EC 3.2.1.18
   Neu5Ac + GM1 <=> H2O + GD1a  (cytosol)
   Genes: 1122151_._3_._peg_._1287 or 1122151_._3_._peg_._2105 or 1122151_._3_._peg_._980

59. rxn03185 (rxn03185_c), EC 2.4.99.8
   CMP-N-acetylneuraminate + GD1a <=> CMP + H+ + GT1b  (cytosol)
   Genes: 1122151_._3_._peg_._1424

60. rxn06759 (rxn06759_c), EC 2.4.99.8
   CMP-N-acetylneuraminate + GM1 <=> CMP + H+ + GD1b  (cytosol)
   Genes: 1122151_._3_._peg_._1424

61. ATP:nucleoside-phosphate phosphotransferase (rxn05814_c), EC 2.7.4.4
   ATP + Nucleoside phosphate <=> ADP + NDP  (cytosol)
   Genes: 1122151_._3_._peg_._1419

62. myristoyl-lipoteichoic acid synthesis (n=24), unlinked, D-alanine substituted (rxn10317_c)
   24 ATP + 24 D-Alanine + Myristoyllipoteichoic acid (n=24), linked, unsubstituted => 24 PPi + 24 AMP + 50 H+ + Myristoyllipoteichoic acid (n=24), linked, D-alanine substituted  (cytosol)
   Genes: 1122151_._3_._peg_._2006

63. CDP-diacylglycerol synthetase (n-C14:1) (rxn08308_c), EC 2.7.7.41
   CTP + 1,2-ditetradec-7-enoyl-sn-glycerol 3-phosphate <=> PPi + H+ + CDP-1,2-ditetradec-7-enoylglycerol  (cytosol)
   Genes: 1122151_._3_._peg_._1040

64. Phosphatidylglycerol synthase (n-C14:1) (rxn09110_c), EC 2.7.8.5
   Glycerol-3-phosphate + CDP-1,2-ditetradec-7-enoylglycerol <=> CMP + Phosphatidylglycerophosphate ditetradec-7-enoyl  (cytosol)
   Genes: 1122151_._3_._peg_._323

65. O3-acetyl-L-serine:thiosulfate 2-amino-2-carboxyethyltransferase (reducing, L-cysteine-forming) (rxn05733_c), EC 2.5.1.47, 2.5.1.49
   H2S2O3 + O-Acetyl-L-serine + trdrd => Acetate + H+ + Sulfite + L-Cysteine + trdox  (cytosol)
   Genes: 1122151_._3_._peg_._463

66. citrate oxaloacetate-lyase (forming acetate from the pro-S carboxymethyl group of citrate) (rxn00265_c), EC 4.1.3.6
   Citrate <=> Acetate + Oxaloacetate  (cytosol)
   Genes: 1122151_._3_._peg_._695 or 1122151_._3_._peg_._696 or 1122151_._3_._peg_._694

67. Glycerophosphodiester phosphodiesterase (Glycerophosphoglycerol) (rxn08669_c), EC 3.1.4.46
   H2O + Glycerophosphoglycerol <=> H+ + Glycerol-3-phosphate + Glycerol  (cytosol)
   Genes: 1122151_._3_._peg_._2401

68. isopentadecanoyl-CDPdiacylglycerol:sn-glycerol-3-phosphate 3-phosphatidyltransferase (rxn10262_c), EC 2.7.8.5
   Glycerol-3-phosphate + CDP-1,2-diisopentadecanoylglycerol <=> CMP + Diisopentadecanoylphosphatidylglycerophosphate  (cytosol)
   Genes: 1122151_._3_._peg_._323

69. anteisopentadecanoyl-CDPdiacylglycerol:sn-glycerol-3-phosphate 3-phosphatidyltransferase (rxn10263_c), EC 2.7.8.5
   Glycerol-3-phosphate + CDP-1,2-dianteisopentadecanoylglycerol <=> CMP + Dianteisopentadecanoylphosphatidylglycerophosphate  (cytosol)
   Genes: 1122151_._3_._peg_._323

70. Phosphatidylglycerol synthase (n-C16:0) (rxn09111_c), EC 2.7.8.5
   Glycerol-3-phosphate + CDP-1,2-dihexadecanoylglycerol <=> CMP + Phosphatidylglycerophosphate dihexadecanoyl  (cytosol)
   Genes: 1122151_._3_._peg_._323

71. Phosphatidylglycerol synthase (n-C18:1) (rxn09114_c), EC 2.7.8.5
   Glycerol-3-phosphate + CDP-1,2-dioctadec-11-enoylglycerol <=> CMP + Phosphatidylglycerophosphate dioctadec-11-enoyl  (cytosol)
   Genes: 1122151_._3_._peg_._323

72. glycerol-3-phosphate dehydrogenase (menaquinone-8) (rxn08557_c), EC 1.1.99.5
   Glycerol-3-phosphate + Menaquinone 8 => Glycerone-phosphate + Menaquinol 8  (cytosol)
   Genes: 1122151_._3_._peg_._27

73. Phosphatidylglycerol synthase (n-C18:0) (rxn09113_c), EC 2.7.8.5
   Glycerol-3-phosphate + CDP-1,2-dioctadecanoylglycerol <=> CMP + Phosphatidylglycerophosphate dioctadecanoyl  (cytosol)
   Genes: 1122151_._3_._peg_._323

74. anteisoheptadecanoyl-CDPdiacylglycerol:sn-glycerol-3-phosphate 3-phosphatidyltransferase (rxn10260_c), EC 2.7.8.5
   Glycerol-3-phosphate + CDP-1,2-dianteisoheptadecanoylglycerol <=> CMP + Dianteisoheptadecanoylphosphatidylglycerophosphate  (cytosol)
   Genes: 1122151_._3_._peg_._323

75. anteisoheptadecanoyl-Phosphatidylglycerophosphate phosphohydrolase (rxn10266_c), EC 3.1.3.27
   H2O + Dianteisoheptadecanoylphosphatidylglycerophosphate => Phosphate + H+ + Dianteisoheptadecanoylphosphatidylglycerol  (cytosol)

76. anteisoheptadecanoyl-cardiolipin synthase (rxn10338_c)
   2 Dianteisoheptadecanoylphosphatidylglycerol => Glycerol + Anteisoheptadecanoylcardiolipin (B. subtilis)  (cytosol)

77. Phosphatidylglycerol synthase (n-C14:0) (rxn09109_c), EC 2.7.8.5
   Glycerol-3-phosphate + CDP-1,2-ditetradecanoylglycerol <=> CMP + Phosphatidylglycerophosphate ditetradecanoyl  (cytosol)
   Genes: 1122151_._3_._peg_._323

78. isoheptadecanoyl-CDPdiacylglycerol:sn-glycerol-3-phosphate 3-phosphatidyltransferase (rxn10259_c), EC 2.7.8.5
   Glycerol-3-phosphate + CDP-1,2-diisoheptadecanoylglycerol <=> CMP + Diisoheptadecanoylphosphatidylglycerophosphate  (cytosol)
   Genes: 1122151_._3_._peg_._323

79. isoheptadecanoyl-Phosphatidylglycerophosphate phosphohydrolase (rxn10265_c), EC 3.1.3.27
   H2O + Diisoheptadecanoylphosphatidylglycerophosphate => Phosphate + H+ + Diisoheptadecanoylphosphatidylglycerol  (cytosol)

80. isoheptadecanoyl-cardiolipin synthase (rxn10337_c)
   2 Diisoheptadecanoylphosphatidylglycerol => Glycerol + Isoheptadecanoylcardiolipin (B. subtilis)  (cytosol)

81. isotetradecanoyl-CDPdiacylglycerol:sn-glycerol-3-phosphate 3-phosphatidyltransferase (rxn10261_c), EC 2.7.8.5
   Glycerol-3-phosphate + CDP-1,2-diisotetradecanoylglycerol <=> CMP + Diisotetradecanoylphosphatidylglycerophosphate  (cytosol)
   Genes: 1122151_._3_._peg_._323

82. Phosphatidylglycerol synthase (n-C12:0) (rxn09108_c), EC 2.7.8.5
   Glycerol-3-phosphate + CDP-1,2-didodecanoylglycerol <=> CMP + Phosphatidylglycerophosphate didodecanoyl  (cytosol)
   Genes: 1122151_._3_._peg_._323

83. Phosphatidylglycerol synthase (n-C16:1) (rxn09112_c), EC 2.7.8.5
   Glycerol-3-phosphate + CDP-1,2-dihexadec-9-enoylglycerol <=> CMP + Phosphatidylglycerophosphate dihexadec-9-enoyl  (cytosol)
   Genes: 1122151_._3_._peg_._323

84. isoheptadecanoyl-glycerol-3-phosphate O-acyltransferase (rxn10205_c), EC 2.3.1.15
   Glycerol-3-phosphate + fa11coa => CoA + 1-isoheptadecanoyl-sn-glycerol 3-phosphate  (cytosol)

85. isoheptadecanoyl-1-acylglycerol-3-phosphate O-acyltransferase (rxn10214_c), EC 2.3.1.51
   fa11coa + 1-isoheptadecanoyl-sn-glycerol 3-phosphate => CoA + H+ + 1,2-diisoheptadecanoyl-sn-glycerol 3-phosphate  (cytosol)

86. isoheptadecanoyl-phosphatidate cytidylyltransferase (rxn10220_c), EC 2.7.7.41
   CTP + 1,2-diisoheptadecanoyl-sn-glycerol 3-phosphate <=> PPi + H+ + CDP-1,2-diisoheptadecanoylglycerol  (cytosol)
   Genes: 1122151_._3_._peg_._1040

87. isoheptadecanoyl-CDPdiacylglycerol-serine O-phosphatidyltransferase (rxn10226_c), EC 2.7.8.8
   L-Serine + CDP-1,2-diisoheptadecanoylglycerol => CMP + 2 H+ + Diisoheptadecanoylphosphatidylserine  (cytosol)

88. isoheptadecanoyl-phosphatidylserine decarboxylase (rxn10232_c), EC 4.1.1.65
   2 H+ + Diisoheptadecanoylphosphatidylserine => CO2 + Diisoheptadecanoylphosphatidylethanolamine  (cytosol)

89. isoheptadecanoyl-Diacylglycerol kinase (rxn10253_c), EC 2.7.1.107
   ADP + 1,2-diisoheptadecanoyl-sn-glycerol 3-phosphate => ATP + 1,2-Diisoheptadecanoyl-sn-glycerol  (cytosol)

90. isoheptadecanoyl-UDP-glucosyltransferase (monoglucosyl) (rxn10283_c)
   UDP-glucose + 1,2-Diisoheptadecanoyl-sn-glycerol => UDP + Monoglucosyl-1,2 diisoheptadecanoylglycerol  (cytosol)

91. isoheptadecanoyl-UDP-glucosyltransferase (diglucosyl) (rxn10274_c)
   UDP-glucose + Monoglucosyl-1,2 diisoheptadecanoylglycerol => UDP + Diglucosyl-1,2 diisoheptadecanoylglycerol  (cytosol)

92. isoheptadecanoyl-lipoteichoic acid synthesis (n=24), linked, unsubstituted (rxn10292_c), EC 2.7.8.12
   24 CDPglycerol + Diglucosyl-1,2 diisoheptadecanoylglycerol => 24 CMP + 24 H+ + Isoheptadecanoyllipoteichoic acid (n=24), linked, unsubstituted  (cytosol)

93. isoheptadecanoyl-lipoteichoic acid synthesis (n=24), linked, glucose substituted (rxn10301_c), EC 2.4.1.52
   24 UDP-glucose + Isoheptadecanoyllipoteichoic acid (n=24), linked, unsubstituted <=> 24 UDP + Isoheptadecanoyllipoteichoic acid (n=24), linked, glucose substituted  (cytosol)
   Genes: 1122151_._3_._peg_._2000

94. isoheptadecanoyl-lipoteichoic acid synthesis (n=24), unlinked, D-alanine substituted (rxn10319_c)
   24 ATP + 24 D-Alanine + Isoheptadecanoyllipoteichoic acid (n=24), linked, unsubstituted => 24 PPi + 24 AMP + 48 H+ + Isoheptadecanoyllipoteichoic acid (n=24), linked, D-alanine substituted  (cytosol)
   Genes: 1122151_._3_._peg_._2006

95. isoheptadecanoyl-lipoteichoic acid synthesis (n=24), linked, N-acetylglucosamine substituted (rxn10310_c), EC 2.7.8.-
   24 UDP-N-acetylglucosamine + Isoheptadecanoyllipoteichoic acid (n=24), linked, unsubstituted => 24 UDP + Isoheptadecanoyllipoteichoic acid (n=24), linked, N-acetyl-D-glucosamine  (cytosol)

96. anteisoheptadecanoyl-glycerol-3-phosphate O-acyltransferase (rxn10206_c), EC 2.3.1.15
   Glycerol-3-phosphate + fa12coa => CoA + 1-anteisoheptadecanoyl-sn-glycerol 3-phosphate  (cytosol)

97. anteisoheptadecanoyl-1-acylglycerol-3-phosphate O-acyltransferase (rxn10215_c), EC 2.3.1.51
   fa12coa + 1-anteisoheptadecanoyl-sn-glycerol 3-phosphate => CoA + H+ + 1,2-dianteisoheptadecanoyl-sn-glycerol 3-phosphate  (cytosol)

98. anteisoheptadecanoyl-phosphatidate cytidylyltransferase (rxn10221_c), EC 2.7.7.41
   CTP + 1,2-dianteisoheptadecanoyl-sn-glycerol 3-phosphate <=> PPi + H+ + CDP-1,2-dianteisoheptadecanoylglycerol  (cytosol)
   Genes: 1122151_._3_._peg_._1040

99. anteisoheptadecanoyl-CDPdiacylglycerol-serine O-phosphatidyltransferase (rxn10227_c), EC 2.7.8.8
   L-Serine + CDP-1,2-dianteisoheptadecanoylglycerol => CMP + 2 H+ + Dianteisoheptadecanoylphosphatidylserine  (cytosol)

100. anteisoheptadecanoyl-phosphatidylserine decarboxylase (rxn10233_c), EC 4.1.1.65
   2 H+ + Dianteisoheptadecanoylphosphatidylserine => CO2 + Dianteisoheptadecanoylphosphatidylethanolamine  (cytosol)

101. anteisoheptadecanoyl-Diacylglycerol kinase (rxn10254_c), EC 2.7.1.107
   ADP + 1,2-dianteisoheptadecanoyl-sn-glycerol 3-phosphate => ATP + 1,2-Dianteisoheptadecanoyl-sn-glycerol  (cytosol)

102. anteisoheptadecanoyl-UDP-glucosyltransferase (monoglucosyl) (rxn10284_c)
   UDP-glucose + 1,2-Dianteisoheptadecanoyl-sn-glycerol => UDP + Monoglucosyl-1,2 dianteisoheptadecanoylglycerol  (cytosol)

103. anteisoheptadecanoyl-UDP-glucosyltransferase (diglucosyl) (rxn10275_c)
   UDP-glucose + Monoglucosyl-1,2 dianteisoheptadecanoylglycerol => UDP + Diglucosyl-1,2 dianteisoheptadecanoylglycerol  (cytosol)

104. anteisoheptadecanoyl-lipoteichoic acid synthesis (n=24), linked, unsubstituted (rxn10293_c), EC 2.7.8.12
   24 CDPglycerol + Diglucosyl-1,2 dianteisoheptadecanoylglycerol => 24 CMP + 24 H+ + Anteisoheptadecanoyllipoteichoic acid (n=24), linked, unsubstituted  (cytosol)

105. anteisoheptadecanoyl-lipoteichoic acid synthesis (n=24), linked, glucose substituted (rxn10302_c), EC 2.4.1.52
   24 UDP-glucose + Anteisoheptadecanoyllipoteichoic acid (n=24), linked, unsubstituted <=> 24 UDP + Anteisoheptadecanoyllipoteichoic acid (n=24), linked, glucose substituted  (cytosol)
   Genes: 1122151_._3_._peg_._2000

106. anteisoheptadecanoyl-lipoteichoic acid synthesis (n=24), unlinked, D-alanine substituted (rxn10320_c)
   24 ATP + 24 D-Alanine + Anteisoheptadecanoyllipoteichoic acid (n=24), linked, unsubstituted => 24 PPi + 24 AMP + 48 H+ + Anteisoheptadecanoyllipoteichoic acid (n=24), linked, D-alanine substituted  (cytosol)
   Genes: 1122151_._3_._peg_._2006

107. anteisoheptadecanoyl-lipoteichoic acid synthesis (n=24), linked, N-acetylglucosamine substituted (rxn10311_c), EC 2.7.8.-
   24 UDP-N-acetylglucosamine + Anteisoheptadecanoyllipoteichoic acid (n=24), linked, unsubstituted => 24 UDP + Anteisoheptadecanoyllipoteichoic acid (n=24), linked, N-acetyl-D-glucosamine  (cytosol)

108. Lysophospholipase L2 (2-acylglycerophosphotidate, n-C18:0) (rxn08822_c), EC 3.1.1.5
   2 H+ + Glycerol-3-phosphate + ocdca => H2O + 2-octadecanoyl-sn-glycerol 3-phosphate  (cytosol)

109. Phospholipase A1 (phosphatidate, n-C18:0) (periplasm) (rxn09128_c), EC 3.1.1.32
   H+ + ocdca + 2-octadecanoyl-sn-glycerol 3-phosphate => H2O + 1,2-dioctadecanoyl-sn-glycerol 3-phosphate  (cytosol)

110. CDP-diacylglycerol synthetase (n-C18:0) (rxn08311_c), EC 2.7.7.41
   CTP + 1,2-dioctadecanoyl-sn-glycerol 3-phosphate <=> PPi + H+ + CDP-1,2-dioctadecanoylglycerol  (cytosol)
   Genes: 1122151_._3_._peg_._1040

111. Phosphatidylserine syntase (n-C18:0) (rxn09210_c), EC 2.7.8.8
   L-Serine + CDP-1,2-dioctadecanoylglycerol => CMP + 2 H+ + phosphatidylserine dioctadecanoyl  (cytosol)

112. Phosphatidylserine decarboxylase (n-C18:0) (rxn09202_c), EC 4.1.1.65
   2 H+ + phosphatidylserine dioctadecanoyl => CO2 + phosphatidylethanolamine dioctadecanoyl  (cytosol)

113. diacylglycerol kinase (n-C18:0) (rxn08299_c), EC 2.7.1.107
   ADP + 1,2-dioctadecanoyl-sn-glycerol 3-phosphate => ATP + 1,2-Diacyl-sn-glycerol dioctadecanoyl  (cytosol)

114. stearoyl-UDP-glucosyltransferase (monoglucosyl) (rxn10282_c)
   UDP-glucose + 1,2-Diacyl-sn-glycerol dioctadecanoyl => UDP + Monoglucosyl-1,2 distearoylglycerol  (cytosol)

115. stearoyl-UDP-glucosyltransferase (diglucosyl) (rxn10273_c)
   UDP-glucose + Monoglucosyl-1,2 distearoylglycerol => UDP + Diglucosyl-1,2 distearoylglycerol  (cytosol)

116. stearoyl-lipoteichoic acid synthesis (n=24), linked, unsubstituted (rxn10291_c), EC 2.7.8.12
   24 CDPglycerol + Diglucosyl-1,2 distearoylglycerol => 24 CMP + 24 H+ + Stearoyllipoteichoic acid (n=24), linked, unsubstituted  (cytosol)

117. stearoyl-lipoteichoic acid synthesis (n=24), linked, glucose substituted (rxn10300_c), EC 2.4.1.52
   24 UDP-glucose + Stearoyllipoteichoic acid (n=24), linked, unsubstituted <=> 24 UDP + Stearoyllipoteichoic acid (n=24), linked, glucose substituted  (cytosol)
   Genes: 1122151_._3_._peg_._2000

118. stearoyl-lipoteichoic acid synthesis (n=24), unlinked, D-alanine substituted (rxn10318_c)
   24 ATP + 24 D-Alanine + Stearoyllipoteichoic acid (n=24), linked, unsubstituted => 24 PPi + 24 AMP + 48 H+ + Stearoyllipoteichoic acid (n=24), linked, D-alanine substituted  (cytosol)
   Genes: 1122151_._3_._peg_._2006

119. stearoyl-lipoteichoic acid synthesis (n=24), linked, N-acetylglucosamine substituted (rxn10309_c), EC 2.7.8.-
   24 UDP-N-acetylglucosamine + Stearoyllipoteichoic acid (n=24), linked, unsubstituted => 24 UDP + Stearoyllipoteichoic acid (n=24), linked, N-acetyl-D-glucosamine  (cytosol)

120. rxn02687 (rxn02687_c), EC 1.1.1.379, 1.2.1.-
   NAD + (R)-Mandelate <=> NADH + H+ + Benzoylformate  (cytosol)
   Genes: 1122151_._3_._peg_._2030

121. ATP:sedoheptulose 1-phosphotransferase (rxn02703_c), EC 2.7.1.3
   ATP + Volemulose <=> ADP + Sedoheptulose 1-phosphate  (cytosol)
   Genes: 1122151_._3_._peg_._1516

122. reduced-riboflavin:NAD+ oxidoreductase (rxn08521_c), EC 1.5.1.30, 1.5.1.41
   NADH + 2 H+ + Riboflavin <=> NAD + Reduced riboflavin  (cytosol)
   Genes: 1122151_._3_._peg_._1427

123. 2-Acetolactate carboxy-lyase (rxn02113_c), EC 4.1.1.5
   H+ + ALCTT => CO2 + ACTN  (cytosol)
   Genes: 1122151_._3_._peg_._1256 or 1122151_._3_._peg_._1257

124. NAD kinase (dTTP) (rxn10060_c), EC 2.7.1.23
   NAD + TTP <=> NADP + H+ + dTDP  (cytosol)
   Genes: 1122151_._3_._peg_._338

125. methionyl aminopeptidase (rxn12638_c)
   H2O + gly-pro-L => Glycine + L-Proline  (cytosol)
   Genes: 1122151_._3_._peg_._1194 or 1122151_._3_._peg_._422

126. FACOAL150(anteiso) (rxn05248_c), EC 6.2.1.3
   ATP + CoA + fa4 => PPi + AMP + fa4coa  (cytosol)
   Genes: 1122151_._3_._peg_._254 or 1122151_._3_._peg_._261

127. isotetradecanoyl-phosphatidate cytidylyltransferase (rxn10222_c), EC 2.7.7.41
   CTP + 1,2-diisotetradecanoyl-sn-glycerol 3-phosphate <=> PPi + H+ + CDP-1,2-diisotetradecanoylglycerol  (cytosol)
   Genes: 1122151_._3_._peg_._1040

128. lactate oxidation (rxn08792_c), EC 1.1.2.3
   L-Lactate + Ubiquinone-8 => Pyruvate + Ubiquinol-8  (cytosol)
   Genes: 1122151_._3_._peg_._1905 or 1122151_._3_._peg_._1906 or 1122151_._3_._peg_._42

129. 2-Acetolactate pyruvate-lyase (carboxylating) (rxn02185_c), EC 2.2.1.6
   TPP + ALCTT <=> Pyruvate + 2-Hydroxyethyl-ThPP  (cytosol)
   Genes: 1122151_._3_._peg_._1258